# Thiamine metabolism - Rhodococcus sp. SGAir0479
KEGG pathway rhsq00730
Organism: Rhodococcus sp. SGAir0479 (Prokaryotes > Bacteria > Actinomycetota > Rhodococcus)
The steps and any description are KEGG's general ones. This genome's genes are matched to them by orthology.
Only part of this genome's gene assignments is listed here.
Class: Metabolism > Metabolism of cofactors and vitamins

[Reactions]
* Thiamin monophosphate => Thiamin diphosphate. ATP + Thiamin monophosphate <=> ADP + Thiamin diphosphate (R00617, EC 2.7.4.16). Catalysed by thiamine-monophosphate kinase: E7742_11720.
* Glycine => Iminoglycine. Glycine + Oxygen <=> Iminoglycine + Hydrogen peroxide (R07463, EC 1.4.3.19). Catalysed by glycine oxidase: thiO (E7742_15250).
* 5-(2-Hydroxyethyl)-4-methylthiazole => 4-Methyl-5-(2-phosphooxyethyl)thiazole. ATP + 5-(2-Hydroxyethyl)-4-methylthiazole <=> ADP + 4-Methyl-5-(2-phosphooxyethyl)thiazole (R04448, EC 2.7.1.50). Catalysed by hydroxyethylthiazole kinase: thiM (E7742_10150).

[Modules complete in this genome]
* Thiamine salvage pathway, HMP/HET => TMP (M00899)
